One subsystem of AGORA 1.03 Citrobacter freundii UCI 31, a genome-scale metabolic model of Citrobacter freundii UCI 31: 27 reactions and 18 genes.

- cellobiose + Water -> 2 D-glucose in the cytosol. 1,4-beta-D-Glucan glucohydrolase (EC 3.2.1.21, 3.2.1.74), encoded by g.212102.CDS.4379.
- Water + alpha-Methyl-D-glucoside <-> D-glucose + methanol in the cytosol. beta-glucosidase (methyl-alpha-D-glucoside), encoded by g.212102.CDS.4379.
- Water + beta-Methylglucoside <-> D-glucose + methanol in the cytosol. beta-glucosidase, encoded by g.212102.CDS.4379.
- Maltose + hydrogenphosphate <-> beta D-Glucose 1-phosphate + D-glucose in the cytosol. Maltose phosphorylase, encoded by g.212102.CDS.2560 and g.212102.CDS.2560.
- hydrogenphosphate + Trehalose <-> beta D-Glucose 1-phosphate + D-glucose in the cytosol. alpha,alpha-Trehalose:orthophosphate beta-D-glucosyltransferase, encoded by g.212102.CDS.2560 and g.212102.CDS.2560.
- cellobiose + Water <-> 2 beta D-glucose in the cytosol. 1,4-beta-D-Glucan glucohydrolase, reversible, encoded by g.212102.CDS.4379 or g.212102.CDS.2505.
- ATP + cellobiose -> 6-Phospho-beta-D-glucosyl-(1,4)-D-glucose + ADP + proton in the cytosol. beta-glucoside kinase, cellobiose kinase, encoded by g.212102.CDS.1590.
- Water + Sucrose 6-phosphate -> D-Fructose + D-Glucose 6-phosphate in the cytosol. beta-fructofuranosidase (EC 3.2.1.26), no gene assigned.
- D-Glucose 6-phosphate + UDPglucose -> proton + alpha,alpha-Trehalose 6-phosphate + UDP in the cytosol. alpha,alpha-trehalose-phosphate synthase (UDP-forming) (EC 2.4.1.15), encoded by g.212102.CDS.2923.
- Water + alpha,alpha-Trehalose 6-phosphate -> D-Glucose 6-phosphate + D-glucose in the cytosol. trehalose-6-phosphate hydrolase (EC 3.2.1.122, 3.2.1.93), encoded by g.212102.CDS.678.
- Water + alpha,alpha-Trehalose 6-phosphate -> hydrogenphosphate + Trehalose in the cytosol. trehalose-phosphatase (EC 3.1.3.12), encoded by g.212102.CDS.2810.
- Trehalose <-> Maltose in the cytosol. maltose trehalose isomerase (EC 5.4.99.16), encoded by g.212102.CDS.3893.
- Maltose + maltotriose -> D-glucose + Maltotetraose in the cytosol. Amylomaltase (maltotriose) (EC 2.4.1.25), encoded by g.212102.CDS.4978.
- Maltose + Maltotetraose -> D-glucose + maltopentaose in the cytosol. Amylomaltase (maltotetraose) (EC 2.4.1.25), encoded by g.212102.CDS.4978.
- Maltose + maltopentaose -> D-glucose + Maltohexaose in the cytosol. Amylomaltase (maltopentaose) (EC 2.4.1.25), encoded by g.212102.CDS.4978.
- Maltose + Maltohexaose -> D-glucose + maltoheptaose in the cytosol. Amylomaltase (maltohexaose) (EC 2.4.1.25), encoded by g.212102.CDS.4978.
- maltoheptaose + hydrogenphosphate <-> D-Glucose 1-phosphate + Maltohexaose in the cytosol. Maltodextrin phosphorylase (maltoheptaose) (EC 2.4.1.1), encoded by g.212102.CDS.4087.
- 3-Phospho-D-glyceroyl phosphate + D-Glucose 1-phosphate <-> 3-Phospho-D-glycerate + Alpha-D-Glucose 1,6-bisphosphate in the cytosol. 3 phospho D glyceroyl phosphate alpha D glucose 1 phosphate 6 phosphotransferase, encoded by g.212102.CDS.4658.
- maltopentaose + hydrogenphosphate <-> D-Glucose 1-phosphate + Maltotetraose in the cytosol. Maltodextrin phosphorylase (maltopentaose) (EC 2.4.1.1), encoded by g.212102.CDS.4087.
- Maltohexaose + hydrogenphosphate <-> D-Glucose 1-phosphate + maltopentaose in the cytosol. Maltodextrin phosphorylase (maltohexaose) (EC 2.4.1.1), encoded by g.212102.CDS.4087.
- Water + Maltose -> 2 D-glucose in the cytosol. Alpha-Glucosidase (EC 3.2.1.20), encoded by g.212102.CDS.248.
- Acetyl-CoA + Maltose <-> Acetyl-maltose + Coenzyme A in the cytosol. maltose O-acetyltransferase (EC 2.3.1.79), encoded by g.212102.CDS.851.
- Water + Trehalose -> 2 D-glucose in the cytosol. Alpha, Alpha-Trehalase (EC 3.2.1.28), encoded by g.212102.CDS.2959 or g.212102.CDS.4134.
- ADP alpha-D-glucoside(2-) -> ADP + Glycogen + proton in the cytosol. glycogen synthase (ADPGlc) (EC 2.4.1.21), encoded by g.212102.CDS.4042.
- Glycogen + hydrogenphosphate -> D-Glucose 1-phosphate in the cytosol. glycogen phosphorylase, encoded by g.212102.CDS.4087 or g.212102.CDS.4894.
- Water + Maltose 6-phosphate -> D-Glucose 6-phosphate + D-glucose in the cytosol. maltose-6-phosphate hydrolase, no gene assigned.
- Water + UDPglucose -> D-Glucose 1-phosphate + 2 proton + UMP in the cytosol. UDPglucose Pyrophosphohydrolase (EC 3.6.1.45, 3.6.1.8, 3.6.1.9), encoded by g.212102.CDS.796.

Genes: g.212102.CDS.4978, g.212102.CDS.4379, g.212102.CDS.2505, g.212102.CDS.1590, g.212102.CDS.4658, g.212102.CDS.4087, g.212102.CDS.4894, g.212102.CDS.4042, g.212102.CDS.248, g.212102.CDS.851, g.212102.CDS.2560, g.212102.CDS.3893, g.212102.CDS.678, g.212102.CDS.2810, g.212102.CDS.2923, g.212102.CDS.2959, g.212102.CDS.4134, g.212102.CDS.796

Subsystem: Starch and sucrose metabolism